Methionine and cysteine metabolism in Staphylococcus aureus subsp aureus 21202
Subsystem of AGORA2 Staphylococcus aureus subsp aureus 21202, a genome-scale metabolic model of Staphylococcus aureus subsp aureus 21202, version 2.01. It holds 19 reactions and 21 genes.

- 5 Methyltetrahydropteroyltri L glutamate + S-Adenosyl-L-homocysteine + proton <-> S-Adenosyl-L-methionine + Tetrahydropteroyltri L glutamate in the cytosol. Methyltransferase (EC 2.1.1.-), encoded by SA21202_RS14415.
- S-Adenosyl-L-homocysteine + Water <-> Adenine + S-Ribosyl-L-homocysteine in the cytosol. S-adenosylhomocysteine nucleosidase reversible (EC 3.2.2.9), encoded by SA21202_RS16505 and SA21202_RS16505.
- S-Ribosyl-L-homocysteine -> 4,5-dihydroxy-2,3-pentanedione + L-homocysteine in the cytosol. S-ribosylhomocysteine cleavage enzyme (EC 4.4.1.21), encoded by SA21202_RS12190.
- L-homocysteine + L-serine -> L-cystathionine + Water in the cytosol. Cystathionine Beta-Synthase (EC 4.2.1.22), encoded by 904732.3.1959_8.peg or 904732.3.210_5.peg.
- L-cystathionine + Water -> 2-Oxobutanoate + L-cysteine + Ammonium in the cytosol. Cystathionine G-Lyase (EC 4.4.1.1), encoded by SA21202_RS14025.
- Water + O-Succinyl-L-homoserine <-> 2-Oxobutanoate + proton + Ammonium + Succinate in the cytosol. O-succinylhomoserine lyase (elimination), reversible (EC 4.2.99.9), encoded by SA21202_RS14400.
- L-cysteine + O-Succinyl-L-homoserine <-> L-cystathionine + proton + Succinate in the cytosol. O-succinylhomoserine lyase reversible (EC 4.2.99.9), encoded by SA21202_RS14400.
- L-cystathionine + Water -> L-homocysteine + Ammonium + Pyruvate in the cytosol. cystathionine b-lyase (EC 4.4.1.8), encoded by 904732.3.2041_18.peg.
- 5-Methyltetrahydrofolate + L-homocysteine -> proton + L-methionine + 5,6,7,8-Tetrahydrofolate in the cytosol. Methionine Synthase (EC 2.1.1.13), no gene assigned.
- ATP + Water + L-methionine -> S-Adenosyl-L-methionine + hydrogenphosphate + Diphosphate in the cytosol. Methionine Adenosyltransferase (EC 2.5.1.6), encoded by SA21202_RS06730.
- L-Methionine Sulfoxide + Reduced thioredoxin <-> Water + L-methionine + Oxidized thioredoxin in the cytosol. L-methionine-S-oxide reductase, reversible (EC 1.8.4.13, 1.8.4.14), encoded by SA21202_RS13185 or SA21202_RS17200.
- O-Acetyl-L-serine + Reduced thioredoxin + thiosulfate(2-) <-> Acetate + L-cysteine + proton + Sulfite + Oxidized thioredoxin in the cytosol. cysteine synthase (Thiosulfate) (EC 2.5.1.47), encoded by SA21202_RS09095 or SA21202_RS05460.
- L-cysteine + Water -> Hydrogen sulfide + Ammonium + Pyruvate in the cytosol. Cysteine Desulfhydrase (EC 4.4.1.1), encoded by SA21202_RS14025 or SA21202_RS14405.
- O-Acetyl-L-serine + Hydrogen sulfide -> Acetate + L-cysteine + proton in the cytosol. cysteine synthase (EC 2.5.1.47), encoded by 904732.3.1959_8.peg or 904732.3.210_5.peg.
- O-Acetyl-L-homoserine + L-cysteine -> Acetate + L-cystathionine + proton in the cytosol. O-Acetyl-L-homoserine succinate-lyase (adding cysteine) (EC 2.5.1.48), encoded by 904732.3.2040.peg.
- 5 Methyltetrahydropteroyltri L glutamate + L-homocysteine -> L-methionine + Tetrahydropteroyltri L glutamate in the cytosol. 5 methyltetrahydropteroyltriglutamate homocysteine S methyltransferase (EC 2.1.1.14), encoded by 904732.3.2043_18.peg.
- Acetyl-CoA + L-homoserine <-> O-Acetyl-L-homoserine + Coenzyme A in the cytosol. homoserine O-trans-acetylase (EC 2.3.1.31), encoded by 904732.3.230.peg.
- Acetyl-CoA + L-serine -> O-Acetyl-L-serine + Coenzyme A in the cytosol. Serine acetyltransferase (EC 2.3.1.30), encoded by 904732.3.2578_3.peg or 904732.3.888_1.peg.
- L-serine -> Ammonium + Pyruvate in the cytosol. L-Serine Ammonia-Lyase Ec:4.3.1.17, encoded by SA21202_RS05905 and SA21202_RS05910.